Microbial metabolism in diverse environments - Callithrix jacchus (white-tufted-ear marmoset)
KEGG pathway cjc01120
Organism: Callithrix jacchus (white-tufted-ear marmoset) (Eukaryotes > Animals > Mammals > Primates)
Genes are placed on KEGG's reference pathway by orthology. The organism may not use every step.
Class: Pathway map

Pentose phosphate pathway (Pentose phosphate cycle) (module M00004, complete in this genome):
1) beta-D-Glucose 6-phosphate <=> D-Glucono-1,5-lactone 6-phosphate. beta-D-Glucose 6-phosphate + NADP+ <=> D-Glucono-1,5-lactone 6-phosphate + NADPH + H+ (R02736, EC 1.1.1.363, 1.1.1.49). Catalysed by glucose-6-phosphate 1-dehydrogenase: G6PD (100388810). Alternatively: beta-D-Glucose 6-phosphate + NAD+ <=> D-Glucono-1,5-lactone 6-phosphate + NADH + H+ (R10907, EC 1.1.1.363). Catalysed by glucose-6-phosphate 1-dehydrogenase: G6PD.
2) D-Glucono-1,5-lactone 6-phosphate <=> 6-Phospho-D-gluconate. D-Glucono-1,5-lactone 6-phosphate + H2O <=> 6-Phospho-D-gluconate (R02035, EC 3.1.1.31). Catalysed by 6-phosphogluconolactonase: PGLS (100403295).
3) 6-Phospho-D-gluconate <=> D-Ribulose 5-phosphate. 6-Phospho-D-gluconate + NADP+ <=> D-Ribulose 5-phosphate + CO2 + NADPH + H+ (R01528, EC 1.1.1.44). Catalysed by 6-phosphogluconate dehydrogenase: PGD (100401515). Alternatively: 6-Phospho-D-gluconate + NAD+ <=> D-Ribulose 5-phosphate + CO2 + NADH + H+ (R10221, EC 1.1.1.343). Catalysed by 6-phosphogluconate dehydrogenase: PGD.
4) D-Ribulose 5-phosphate <=> D-Xylulose 5-phosphate (R01529, EC 5.1.3.1). Catalysed by ribulose-phosphate 3-epimerase: RPE (100400654).
5) From the product of step 3: D-Ribulose 5-phosphate <=> D-Ribose 5-phosphate. D-Ribose 5-phosphate <=> D-Ribulose 5-phosphate (R01056, EC 5.3.1.6). Catalysed by ribose 5-phosphate isomerase A: RPIA (100393831).
6) D-Ribose 5-phosphate + D-Xylulose 5-phosphate <=> Sedoheptulose 7-phosphate + D-Glyceraldehyde 3-phosphate. Sedoheptulose 7-phosphate + D-Glyceraldehyde 3-phosphate <=> D-Ribose 5-phosphate + D-Xylulose 5-phosphate (R01641, EC 2.2.1.1). Catalysed by transketolase: TKT (100396350), TKTL2 (100414355), TKTL1 (100414988).
7) Sedoheptulose 7-phosphate + D-Glyceraldehyde 3-phosphate <=> D-Erythrose 4-phosphate + D-Fructose 6-phosphate (R08575, EC 2.2.1.2). Catalysed by transaldolase: TALDO1 (100404318).
8) D-Erythrose 4-phosphate + D-Xylulose 5-phosphate <=> D-Fructose 6-phosphate + D-Glyceraldehyde 3-phosphate. D-Fructose 6-phosphate + D-Glyceraldehyde 3-phosphate <=> D-Erythrose 4-phosphate + D-Xylulose 5-phosphate (R01067, EC 2.2.1.1). Catalysed by transketolase: TKT, TKTL2, TKTL1.
9) D-Fructose 6-phosphate <=> alpha-D-Glucose 6-phosphate. alpha-D-Glucose 6-phosphate <=> D-Fructose 6-phosphate (R13199, EC 5.3.1.9). Catalysed by glucose-6-phosphate isomerase: GPI (100399188).
10) alpha-D-Glucose 6-phosphate <=> beta-D-Glucose 6-phosphate (R02739, EC 5.3.1.9). Catalysed by glucose-6-phosphate isomerase: GPI.

Reductive pentose phosphate cycle (Calvin cycle) (module M00165, partly present):
1) CO2 + D-Ribulose 1,5-bisphosphate <=> 3-Phospho-D-glycerate. Reaction R00024. No gene is listed for this step.
2) 3-Phospho-D-glycerate <=> 3-Phospho-D-glyceroyl phosphate. ATP + 3-Phospho-D-glycerate <=> ADP + 3-Phospho-D-glyceroyl phosphate (R01512, EC 2.7.2.3). Catalysed by phosphoglycerate kinase: PGK1 (100392550), PGK2 (100394703), 100403775.
3) 3-Phospho-D-glyceroyl phosphate <=> D-Glyceraldehyde 3-phosphate. D-Glyceraldehyde 3-phosphate + Orthophosphate + NAD+ <=> 3-Phospho-D-glyceroyl phosphate + NADH + H+ (R01061, EC 1.2.1.12). Catalysed by glyceraldehyde 3-phosphate dehydrogenase (phosphorylating): 100388362, 100395119, 100395456, 100396994, 100404323, 100404960, GAPDH (100412621), 100414170, 108588250.
4) D-Glyceraldehyde 3-phosphate <=> Glycerone phosphate (R01015, EC 5.3.1.1). Catalysed by triosephosphate isomerase (TIM): TPI1 (100408059).
5) D-Glyceraldehyde 3-phosphate + Glycerone phosphate <=> D-Fructose 1,6-bisphosphate. D-Fructose 1,6-bisphosphate <=> Glycerone phosphate + D-Glyceraldehyde 3-phosphate (R01068, EC 4.1.2.13). Catalysed by fructose-bisphosphate aldolase, class I: ALDOB (100390438), ALDOC (100408520), 100895436, ALDOA (103796602).
6) D-Fructose 1,6-bisphosphate <=> D-Fructose 6-phosphate. D-Fructose 1,6-bisphosphate + H2O <=> D-Fructose 6-phosphate + Orthophosphate (R00762, EC 3.1.3.11). Catalysed by fructose-1,6-bisphosphatase I: FBP2 (100408581), FBP1 (100408949).
7) D-Fructose 6-phosphate + D-Glyceraldehyde 3-phosphate <=> D-Erythrose 4-phosphate + D-Xylulose 5-phosphate. Reaction R01067 (TKT, TKTL2, TKTL1), as in step 8 of module M00004.
8) D-Erythrose 4-phosphate + Glycerone phosphate <=> Sedoheptulose 1,7-bisphosphate. Sedoheptulose 1,7-bisphosphate <=> Glycerone phosphate + D-Erythrose 4-phosphate (R01829, EC 4.1.2.13). Catalysed by fructose-bisphosphate aldolase, class I: ALDOB, ALDOC, 100895436, ALDOA.
9) From the product of step 7: D-Erythrose 4-phosphate + D-Fructose 6-phosphate <=> Sedoheptulose 7-phosphate + D-Glyceraldehyde 3-phosphate. Reaction R08575 (TALDO1), as in step 7 of module M00004.
10) From the product of step 8: Sedoheptulose 1,7-bisphosphate <=> Sedoheptulose 7-phosphate. Reaction R01845. No gene is listed for this step.
11) Sedoheptulose 7-phosphate + D-Glyceraldehyde 3-phosphate <=> D-Ribose 5-phosphate + D-Xylulose 5-phosphate. Reaction R01641 (TKT, TKTL2, TKTL1), as in step 6 of module M00004.
12) D-Ribose 5-phosphate <=> D-Ribulose 5-phosphate. Reaction R01056 (RPIA), as in step 5 of module M00004.
13) From the product of step 11: D-Xylulose 5-phosphate <=> D-Ribulose 5-phosphate. Reaction R01529 (RPE), as in step 4 of module M00004.
14) D-Ribulose 5-phosphate <=> D-Ribulose 1,5-bisphosphate. Reaction R01523. No gene is listed for this step.

Further reactions:
  Acetyl-CoA <=> Malonyl-CoA. ATP + Acetyl-CoA + HCO3- <=> ADP + Orthophosphate + Malonyl-CoA (R00742, EC 6.4.1.2). Catalysed by acetyl-CoA carboxylase / biotin carboxylase 2: ACACB (100402980); acetyl-CoA carboxylase / biotin carboxylase 1: ACACA (100397258).
  3-Hydroxypropionyl-CoA <=> Propenoyl-CoA. 3-Hydroxypropionyl-CoA <=> Propenoyl-CoA + H2O (R03045, EC 4.2.1.17). Catalysed by enoyl-CoA hydratase: ECHS1 (100390793); enoyl-CoA hydratase / 3-hydroxyacyl-CoA dehydrogenase / 3,2-trans-enoyl-CoA isomerase: EHHADH (100395397); enoyl-CoA hydratase / long-chain 3-hydroxyacyl-CoA dehydrogenase: HADHA (100390439).
  Propanoyl-CoA <=> (S)-Methylmalonyl-CoA. ATP + Propanoyl-CoA + HCO3- <=> ADP + Orthophosphate + (S)-Methylmalonyl-CoA (R01859, EC 6.4.1.3). Catalysed by propionyl-CoA carboxylase alpha subunit: PCCA (100412765); propionyl-CoA carboxylase beta subunit: PCCB (100397350).
  (S)-Methylmalonyl-CoA <=> (R)-Methylmalonyl-CoA. (R)-Methylmalonyl-CoA <=> (S)-Methylmalonyl-CoA (R02765, EC 5.1.99.1). Catalysed by methylmalonyl-CoA/ethylmalonyl-CoA epimerase: MCEE (100399370).
  (R)-Methylmalonyl-CoA <=> Succinyl-CoA (R00833, EC 5.4.99.2). Catalysed by methylmalonyl-CoA mutase: MMUT (100388313).
  Succinate <=> Fumarate. Quinone + Succinate <=> Hydroquinone + Fumarate (R02164, EC 1.3.5.1). Catalysed by succinate dehydrogenase (ubiquinone) flavoprotein subunit: SDHA (100400483); succinate dehydrogenase (ubiquinone) iron-sulfur subunit: SDHB (100403702); succinate dehydrogenase (ubiquinone) cytochrome b560 subunit: SDHC (100386976); succinate dehydrogenase (ubiquinone) membrane anchor subunit: SDHD (100413949), 103788262.
  Fumarate <=> (S)-Malate. (S)-Malate <=> Fumarate + H2O (R01082, EC 4.2.1.2). Catalysed by fumarate hydratase, class II: 100402453, FH (100404499).
  Crotonoyl-CoA <=> (S)-3-Hydroxybutanoyl-CoA. (S)-3-Hydroxybutanoyl-CoA <=> Crotonoyl-CoA + H2O (R03026, EC 4.2.1.17). Catalysed by enoyl-CoA hydratase: ECHS1; enoyl-CoA hydratase / 3-hydroxyacyl-CoA dehydrogenase / 3,2-trans-enoyl-CoA isomerase: EHHADH; enoyl-CoA hydratase / long-chain 3-hydroxyacyl-CoA dehydrogenase: HADHA.
  (S)-3-Hydroxybutanoyl-CoA <=> Acetoacetyl-CoA. (S)-3-Hydroxybutanoyl-CoA + NAD+ <=> Acetoacetyl-CoA + NADH + H+ (R01975, EC 1.1.1.35). Catalysed by 3-hydroxyacyl-CoA dehydrogenase: HADH (100400121); enoyl-CoA hydratase / 3-hydroxyacyl-CoA dehydrogenase / 3,2-trans-enoyl-CoA isomerase: EHHADH.
  Acetoacetyl-CoA <=> Acetyl-CoA. 2 Acetyl-CoA <=> CoA + Acetoacetyl-CoA (R00238, EC 2.3.1.9). Catalysed by acetyl-CoA C-acetyltransferase: ACAT1 (100389935), ACAT2 (100410799).
  Pyruvate <=> Oxaloacetate. ATP + Pyruvate + HCO3- <=> ADP + Orthophosphate + Oxaloacetate (R00344, EC 6.4.1.1). Catalysed by pyruvate carboxylase: PC (100401792).
  Oxaloacetate <=> (S)-Malate. (S)-Malate + NAD+ <=> Oxaloacetate + NADH + H+ (R00342, EC 1.1.1.37). Catalysed by malate dehydrogenase: 100388491, MDH1 (100402890); malate dehydrogenase: MDH2 (100407619).
  2-Oxoglutarate <=> Isocitrate. Isocitrate + NADP+ <=> 2-Oxoglutarate + CO2 + NADPH + H+ (R00267, EC 1.1.1.42). Catalysed by isocitrate dehydrogenase: IDH2 (100391590), IDH1 (100414768).
  Isocitrate <=> cis-Aconitate. Isocitrate <=> cis-Aconitate + H2O (R01900, EC 4.2.1.3). Catalysed by aconitate hydratase: 100412501, ACO1 (100415290).
  cis-Aconitate <=> Citrate. Citrate <=> cis-Aconitate + H2O (R01325, EC 4.2.1.3). Catalysed by aconitate hydratase: 100412501, ACO1.
  Citrate <=> Acetyl-CoA. ATP + Citrate + CoA <=> ADP + Orthophosphate + Acetyl-CoA + Oxaloacetate (R00352, EC 2.3.3.8). Catalysed by ATP citrate (pro-S)-lyase: ACLY (100405725).
  (2S)-Ethylmalonyl-CoA <=> (2R)-Ethylmalonyl-CoA (R09979, EC 5.1.99.1). Catalysed by methylmalonyl-CoA/ethylmalonyl-CoA epimerase: MCEE.
  Oxaloacetate + Acetyl-CoA <=> Citrate. Citrate + CoA <=> Acetyl-CoA + H2O + Oxaloacetate (R00351, EC 2.3.3.1). Catalysed by citrate synthase: CS (100413462).
  Isocitrate <=> Oxalosuccinate. Isocitrate + NADP+ <=> Oxalosuccinate + NADPH + H+ (R01899, EC 1.1.1.42). Catalysed by isocitrate dehydrogenase: IDH2, IDH1.
  Oxalosuccinate <=> 2-Oxoglutarate. Oxalosuccinate <=> 2-Oxoglutarate + CO2 (R00268, EC 1.1.1.42). Catalysed by isocitrate dehydrogenase: IDH2, IDH1.
  2-Oxoglutarate <=> L-Glutamate. L-Glutamate + NADP+ + H2O <=> 2-Oxoglutarate + Ammonia + NADPH + H+ (R00248, EC 1.4.1.3). Catalysed by glutamate dehydrogenase (NAD(P)+): GLUD1 (100404206).
  Glutaryl-CoA <=> Crotonoyl-CoA. Glutaryl-CoA + Electron-transferring flavoprotein <=> Crotonoyl-CoA + Reduced electron-transferring flavoprotein + CO2 (R02488, EC 1.3.8.6). Catalysed by glutaryl-CoA dehydrogenase: GCDH (100401224).
  L-2-Aminoadipate <=> 2-Oxoadipate. L-2-Aminoadipate + 2-Oxoglutarate <=> 2-Oxoadipate + L-Glutamate (R01939, EC 2.6.1.39). Catalysed by kynurenine/2-aminoadipate aminotransferase: AADAT (100403876).
  Glycine <=> L-Serine. 5,10-Methylenetetrahydrofolate + Glycine + H2O <=> Tetrahydrofolate + L-Serine (R00945, EC 2.1.2.1). Catalysed by glycine hydroxymethyltransferase: SHMT1 (100394364), SHMT2 (100398260).
  L-Serine <=> Hydroxypyruvate. L-Serine + Glyoxylate <=> Hydroxypyruvate + Glycine (R00588, EC 2.6.1.45). Catalysed by alanine-glyoxylate transaminase / serine-glyoxylate transaminase / serine-pyruvate transaminase: AGXT (100390388).
  Hydroxypyruvate <=> D-Glycerate. D-Glycerate + NAD+ <=> Hydroxypyruvate + NADH + H+ (R01388, EC 1.1.1.81). Catalysed by glyoxylate/hydroxypyruvate reductase: GRHPR (100391044).
  D-Glycerate <=> 2-Phospho-D-glycerate. D-Glycerate + ATP <=> 2-Phospho-D-glycerate + ADP (R08572, EC 2.7.1.165). Catalysed by glycerate 2-kinase: GLYCTK (100389119).
  2-Phospho-D-glycerate <=> Phosphoenolpyruvate. 2-Phospho-D-glycerate <=> Phosphoenolpyruvate + H2O (R00658, EC 4.2.1.11). Catalysed by enolase 1/2/3: ENO3 (100391942), 100398660, 100400153, ENO2 (100409160), ENO1 (100415373), 118145733.
  5-Carboxy-2-pentenoyl-CoA <=> (3S)-3-Hydroxyadipyl-CoA. 5-Carboxy-2-pentenoyl-CoA + H2O <=> (3S)-3-Hydroxyadipyl-CoA (R06942, EC 4.2.1.17). Catalysed by enoyl-CoA hydratase: ECHS1; enoyl-CoA hydratase / 3-hydroxyacyl-CoA dehydrogenase / 3,2-trans-enoyl-CoA isomerase: EHHADH; enoyl-CoA hydratase / long-chain 3-hydroxyacyl-CoA dehydrogenase: HADHA.
  (3S)-3-Hydroxyadipyl-CoA <=> 3-Oxoadipyl-CoA. (3S)-3-Hydroxyadipyl-CoA + NAD+ <=> 3-Oxoadipyl-CoA + NADH + H+ (R06941, EC 1.1.1.35). Catalysed by 3-hydroxyacyl-CoA dehydrogenase: HADH; enoyl-CoA hydratase / 3-hydroxyacyl-CoA dehydrogenase / 3,2-trans-enoyl-CoA isomerase: EHHADH.
  Oxaloacetate <=> L-Aspartate. L-Aspartate + 2-Oxoglutarate <=> Oxaloacetate + L-Glutamate (R00355, EC 2.6.1.1). Catalysed by aspartate aminotransferase, cytoplasmic: GOT1L1 (100386102), GOT1 (100409421); aspartate aminotransferase, mitochondrial: GOT2 (100387939).
  Pyruvate <=> L-Alanine. L-Alanine + 2-Oxoglutarate <=> Pyruvate + L-Glutamate (R00258, EC 2.6.1.2). Catalysed by alanine transaminase: GPT (100388878), GPT2 (100393388).
  Acetate <=> Acetyl-CoA. ATP + Acetate + CoA <=> AMP + Diphosphate + Acetyl-CoA (R00235, EC 6.2.1.1). Catalysed by acetyl-CoA synthetase: ACSS2 (100411267), ACSS1 (100411403).
  Formate + Tetrahydrofolate <=> 10-Formyltetrahydrofolate. Tetrahydrofolate + Formate + ATP <=> ADP + Orthophosphate + 10-Formyltetrahydrofolate (R00943, EC 6.3.4.3). Catalysed by methylenetetrahydrofolate dehydrogenase (NADP+) / methenyltetrahydrofolate cyclohydrolase / formyltetrahydrofolate synthetase: MTHFD1 (100385373).
  10-Formyltetrahydrofolate <=> 5,10-Methenyltetrahydrofolate. 5,10-Methenyltetrahydrofolate + H2O <=> 10-Formyltetrahydrofolate + H+ (R01655, EC 3.5.4.9). Catalysed by methylenetetrahydrofolate dehydrogenase (NADP+) / methenyltetrahydrofolate cyclohydrolase / formyltetrahydrofolate synthetase: MTHFD1.
  5,10-Methenyltetrahydrofolate <=> 5,10-Methylenetetrahydrofolate. 5,10-Methylenetetrahydrofolate + NADP+ <=> 5,10-Methenyltetrahydrofolate + NADPH (R01220, EC 1.5.1.5). Catalysed by methylenetetrahydrofolate dehydrogenase (NADP+) / methenyltetrahydrofolate cyclohydrolase / formyltetrahydrofolate synthetase: MTHFD1.
  (2R)-3-Sulfolactate <=> 3-Sulfopyruvate. (2R)-3-Sulfolactate + NAD+ <=> 3-Sulfopyruvate + NADH + H+ (R07136, EC 1.1.1.37). Catalysed by malate dehydrogenase: 100388491, MDH1; malate dehydrogenase: MDH2.
  3-Oxopropanoate <=> Acetyl-CoA. 3-Oxopropanoate + CoA + NAD+ <=> Acetyl-CoA + CO2 + NADH + H+ (R00705, EC 1.2.1.18, 1.2.1.27). Catalysed by malonate-semialdehyde dehydrogenase (acetylating) / methylmalonate-semialdehyde dehydrogenase: ALDH6A1 (100399116).
  3-Oxopropanoate <=> Acetyl-CoA. 3-Oxopropanoate + CoA + NADP+ <=> Acetyl-CoA + CO2 + NADPH + H+ (R00706, EC 1.2.1.18). Catalysed by malonate-semialdehyde dehydrogenase (acetylating) / methylmalonate-semialdehyde dehydrogenase: ALDH6A1.
  Glycerone <=> Glycerone phosphate. ATP + Glycerone <=> ADP + Glycerone phosphate (R01011, EC 2.7.1.29). Catalysed by triose/dihydroxyacetone kinase / FAD-AMP lyase (cyclizing): TKFC (100415031).
  D-Fructose 6-phosphate <=> D-Fructose 1,6-bisphosphate. ATP + D-Fructose 6-phosphate <=> ADP + D-Fructose 1,6-bisphosphate (R00756, EC 2.7.1.11). Catalysed by 6-phosphofructokinase 1: PFKL (100393627), PFKP (100403074), PFKM (100403092).
  (S)-Malate <=> Pyruvate + CO2. (S)-Malate + NADP+ <=> Pyruvate + CO2 + NADPH + H+ (R00216, EC 1.1.1.40). Catalysed by malate dehydrogenase (oxaloacetate-decarboxylating)(NADP+): 100403069, ME1 (100407892), ME3 (100410493).
  Sulfate <=> Adenylyl sulfate. ATP + Sulfate <=> Diphosphate + Adenylyl sulfate (R00529, EC 2.7.7.4). Catalysed by 3'-phosphoadenosine 5'-phosphosulfate synthase: PAPSS2 (100392480), PAPSS1 (100401467).
  Adenylyl sulfate <=> 3'-Phosphoadenylyl sulfate. ATP + Adenylyl sulfate <=> ADP + 3'-Phosphoadenylyl sulfate (R00509, EC 2.7.1.25). Catalysed by 3'-phosphoadenosine 5'-phosphosulfate synthase: PAPSS2, PAPSS1.
  Acetaldehyde <=> Acetate. Acetaldehyde + NAD+ + H2O <=> Acetate + NADH + H+ (R00710, EC 1.2.1.3). Catalysed by aldehyde dehydrogenase (NAD+): ALDH2 (100388478), ALDH1B1 (100396105), ALDH16A1 (100410551), ALDH3A2 (100411274); aldehyde dehydrogenase family 9 member A1: ALDH9A1 (100385191); aldehyde dehydrogenase family 7 member A1: 100401828, ALDH7A1 (100410565).
  Acetaldehyde <=> Acetate. Acetaldehyde + NADP+ + H2O <=> Acetate + NADPH + H+ (R00711, EC 1.2.1.5). Catalysed by aldehyde dehydrogenase (NAD(P)+): ALDH3A1 (100385438), ALDH3B1 (100405175), 118142865, 118145542.
  Ethylene oxide <=> Ethylene glycol. Ethylene oxide + H2O <=> Ethylene glycol (R05842, EC 3.3.2.10). Catalysed by soluble epoxide hydrolase / lipid-phosphate phosphatase: EPHX2 (100402999).
  Glycolate <=> Glyoxylate. Glycolate + NADP+ <=> Glyoxylate + NADPH + H+ (R00465, EC 1.1.1.79). Catalysed by glyoxylate/hydroxypyruvate reductase: GRHPR.
  Glycolate <=> Glyoxylate. Glycolate + Oxygen <=> Glyoxylate + Hydrogen peroxide (R00475, EC 1.1.3.15). Catalysed by (S)-2-hydroxy-acid oxidase: HAO2 (100404433), HAO1 (100408623).
  Succinate <=> Succinyl-CoA. ITP + Succinate + CoA <=> IDP + Orthophosphate + Succinyl-CoA (R00727, EC 6.2.1.4). Catalysed by succinyl-CoA synthetase alpha subunit: SUCLG1 (100386944); succinyl-CoA synthetase beta subunit: SUCLG2 (100389121), SUCLA2 (100400096).
  Fumarate + Acetoacetate <=> 4-Fumarylacetoacetate. Acetoacetate + Fumarate <=> 4-Fumarylacetoacetate + H2O (R01364, EC 3.7.1.2). Catalysed by fumarylacetoacetase: FAH (100408895).
  Pyruvate <=> Phosphoenolpyruvate. ATP + Pyruvate <=> ADP + Phosphoenolpyruvate (R00200, EC 2.7.1.40). Catalysed by pyruvate kinase: LOC100389879 (100389879), PKM (100412392).
  Pyruvate <=> Acetyl-CoA. Pyruvate + CoA + NAD+ <=> Acetyl-CoA + CO2 + NADH + H+ (R00209, EC 1.2.1.104). Catalysed by pyruvate dehydrogenase E1 component subunit alpha: PDHA1 (100400144), PDHA2 (100403644); pyruvate dehydrogenase E1 component subunit beta: 100397634, PDHB (100403745); dihydrolipoyl dehydrogenase: DLD (100399824); pyruvate dehydrogenase E2 component (dihydrolipoyllysine-residue acetyltransferase): DLAT (100412039).
  Succinate semialdehyde <=> Succinate. Succinate semialdehyde + NAD+ + H2O <=> Succinate + NADH + H+ (R00713, EC 1.2.1.24). Catalysed by succinate-semialdehyde dehydrogenase: ALDH5A1 (100411976).
  Oxaloacetate <=> Phosphoenolpyruvate. GTP + Oxaloacetate <=> GDP + Phosphoenolpyruvate + CO2 (R00431, EC 4.1.1.32). Catalysed by phosphoenolpyruvate carboxykinase (GTP): PCK2 (100404441), PCK1 (100404870).
  Oxaloacetate <=> Phosphoenolpyruvate. ITP + Oxaloacetate <=> IDP + Phosphoenolpyruvate + CO2 (R00726, EC 4.1.1.32). Catalysed by phosphoenolpyruvate carboxykinase (GTP): PCK2, PCK1.
  L-Glutamate <=> 2-Oxoglutarate. L-Glutamate + NAD+ + H2O <=> 2-Oxoglutarate + Ammonia + NADH + H+ (R00243, EC 1.4.1.3). Catalysed by glutamate dehydrogenase (NAD(P)+): GLUD1.
  2-Oxoglutarate <=> Succinyl-CoA. 2-Oxoglutarate + CoA + NAD+ <=> Succinyl-CoA + CO2 + NADH + H+ (R08549, EC 1.2.1.105). Catalysed by 2-oxoglutarate dehydrogenase E1 component: OGDHL (100385269), OGDH (100386666); dihydrolipoyl dehydrogenase: DLD; 2-oxoglutarate dehydrogenase E2 component (dihydrolipoamide succinyltransferase): 100405938, DLST (100410726).
  L-Glutamate <=> 4-Aminobutanoate. L-Glutamate <=> 4-Aminobutanoate + CO2 (R00261, EC 4.1.1.15). Catalysed by glutamate decarboxylase: GAD2 (100392568), GAD1 (100411537).
  4-Aminobutanoate <=> Succinate semialdehyde. 4-Aminobutanoate + 2-Oxoglutarate <=> Succinate semialdehyde + L-Glutamate (R01648, EC 2.6.1.19). Catalysed by 4-aminobutyrate aminotransferase / (S)-3-amino-2-methylpropionate transaminase: ABAT (100409777).
  L-Glutamate <=> L-Glutamyl-tRNA(Glu). tRNA(Glu) + L-Glutamate + ATP <=> L-Glutamyl-tRNA(Glu) + Diphosphate + AMP (R05578, EC 6.1.1.17). Catalysed by glutamyl-tRNA synthetase: EARS2 (100406641); bifunctional glutamyl/prolyl-tRNA synthetase: EPRS1 (100388525).
  5-Aminolevulinate <=> Porphobilinogen. 2 5-Aminolevulinate <=> Porphobilinogen + 2 H2O (R00036, EC 4.2.1.24). Catalysed by porphobilinogen synthase: ALAD (100393588).
  Porphobilinogen <=> Hydroxymethylbilane. 4 Porphobilinogen + H2O <=> Hydroxymethylbilane + 4 Ammonia (R00084, EC 2.5.1.61). Catalysed by hydroxymethylbilane synthase: 100413357, HMBS (100415146).
  Hydroxymethylbilane <=> Uroporphyrinogen III. Hydroxymethylbilane <=> Uroporphyrinogen III + H2O (R03165, EC 4.2.1.75). Catalysed by uroporphyrinogen-III synthase: UROS (100404459).
  Isocitrate <=> 2-Oxoglutarate. Isocitrate + NAD+ <=> 2-Oxoglutarate + CO2 + NADH + H+ (R00709, EC 1.1.1.41). Catalysed by isocitrate dehydrogenase (NAD+): IDH3B (100403538), IDH3G (100405727), IDH3A (100413152).
  3-Phospho-D-glycerate <=> 3-Phosphonooxypyruvate. 3-Phospho-D-glycerate + NAD+ <=> 3-Phosphonooxypyruvate + NADH + H+ (R01513, EC 1.1.1.95). Catalysed by D-3-phosphoglycerate dehydrogenase / 2-oxoglutarate reductase: PHGDH (100388777), 100412268, 118153689.
  D-Ribose 5-phosphate <=> 5-Phospho-alpha-D-ribose 1-diphosphate. ATP + D-Ribose 5-phosphate <=> AMP + 5-Phospho-alpha-D-ribose 1-diphosphate (R01049, EC 2.7.6.1). Catalysed by ribose-phosphate pyrophosphokinase: PRPS2 (100397749), PRPS1 (100406823), PRPS1L1 (100408058).
  L-Pipecolate <=> (S)-2,3,4,5-Tetrahydropyridine-2-carboxylate. L-Pipecolate + Oxygen <=> (S)-2,3,4,5-Tetrahydropyridine-2-carboxylate + Hydrogen peroxide (R02204, EC 1.5.3.7). Catalysed by sarcosine oxidase / L-pipecolate oxidase: PIPOX (100401986).
  L-2-Aminoadipate 6-semialdehyde <=> L-2-Aminoadipate. L-2-Aminoadipate 6-semialdehyde + NAD+ + H2O <=> L-2-Aminoadipate + NADH + H+ (R03102, EC 1.2.1.31). Catalysed by aldehyde dehydrogenase family 7 member A1: 100401828, ALDH7A1.
  L-2-Aminoadipate 6-semialdehyde <=> L-2-Aminoadipate. L-2-Aminoadipate 6-semialdehyde + NADP+ + H2O <=> L-2-Aminoadipate + NADPH + H+ (R03103, EC 1.2.1.31). Catalysed by aldehyde dehydrogenase family 7 member A1: 100401828, ALDH7A1.
  L-Serine <=> 5,10-Methylenetetrahydromethanopterin. L-Serine + 5,6,7,8-Tetrahydromethanopterin <=> 5,10-Methylenetetrahydromethanopterin + Glycine + H2O (R09099, EC 2.1.2.1). Catalysed by glycine hydroxymethyltransferase: SHMT1, SHMT2.
  2-Phospho-D-glycerate <=> 3-Phospho-D-glycerate (R01518, EC 5.4.2.11). Catalysed by 2,3-bisphosphoglycerate-dependent phosphoglycerate mutase: PGAM1 (100400929), PGAM2 (100407214), 100413092; bisphosphoglycerate/phosphoglycerate mutase: BPGM (100386672), 128928554.
  alpha-D-Glucose 6-phosphate <=> beta-D-Fructose 6-phosphate (R02740, EC 5.3.1.9). Catalysed by glucose-6-phosphate isomerase: GPI.
  Homogentisate <=> 4-Maleylacetoacetate. Homogentisate + Oxygen <=> 4-Maleylacetoacetate (R02519, EC 1.13.11.5). Catalysed by homogentisate 1,2-dioxygenase: HGD (100385530).
  4-Maleylacetoacetate <=> 4-Fumarylacetoacetate (R03181, EC 5.2.1.2). Catalysed by maleylacetoacetate isomerase: GSTZ1 (100401282).
  3-Fumarylpyruvate <=> Fumarate + Pyruvate. 3-Fumarylpyruvate + H2O <=> Fumarate + Pyruvate (R01085, EC 3.7.1.5). Catalysed by acylpyruvate hydrolase: FAHD1 (100415399).
  Gentisate aldehyde <=> 2,5-Dihydroxybenzoate. 2,5-Dihydroxybenzoate + Hydrogen peroxide <=> Gentisate aldehyde + Oxygen + H2O (R02657, EC 1.2.3.1). Catalysed by aldehyde oxidase: AOX1 (100393665), AOX2 (100394388).
  S-(Hydroxymethyl)glutathione <=> S-Formylglutathione. S-(Hydroxymethyl)glutathione + NAD+ <=> S-Formylglutathione + NADH + H+ (R06983, EC 1.1.1.284). Catalysed by S-(hydroxymethyl)glutathione dehydrogenase / alcohol dehydrogenase: ADH5 (100395052), 100411335.
  S-Formylglutathione <=> Formate. S-Formylglutathione + H2O <=> Formate + Glutathione (R00527, EC 3.1.2.12). Catalysed by S-formylglutathione hydrolase: ESD (100401927).
  5-Methyltetrahydrofolate <=> 5,10-Methylenetetrahydrofolate. 5-Methyltetrahydrofolate + NADP+ <=> 5,10-Methylenetetrahydrofolate + NADPH + H+ (R01224, EC 1.5.1.53). Catalysed by methylenetetrahydrofolate reductase (NADPH): MTHFR (100391000).
  D-Gluconic acid <=> 6-Phospho-D-gluconate. ATP + D-Gluconic acid <=> ADP + 6-Phospho-D-gluconate (R01737, EC 2.7.1.12). Catalysed by gluconokinase: IDNK (100395625).
  Xanthine <=> Urate. Xanthine + NAD+ + H2O <=> Urate + NADH + H+ (R02103, EC 1.17.1.4). Catalysed by xanthine dehydrogenase/oxidase: XDH (100414932).
  Urate <=> 5-Hydroxyisourate. Urate + Oxygen + H2O <=> 5-Hydroxyisourate + Hydrogen peroxide (R02106, EC 1.7.3.3). Catalysed by urate oxidase: 100397154.
  Allantoate <=> (S)-Ureidoglycolate + Urea. Allantoate + H2O <=> (S)-Ureidoglycolate + Urea (R02422, EC 3.5.3.4). Catalysed by allantoicase: ALLC (100415293).
  Ammonia <=> L-Glutamine. ATP + L-Glutamate + Ammonia <=> ADP + Orthophosphate + L-Glutamine (R00253, EC 6.3.1.2). Catalysed by glutamine synthetase: GLUL (100405813).
  1,3,7-Trimethyluric acid <=> 3,6,8-Trimethylallantoin. 1,3,7-Trimethyluric acid + Oxygen + 2 H2O <=> 3,6,8-Trimethylallantoin + CO2 + Hydrogen peroxide (R07981, EC 1.7.3.3). Catalysed by urate oxidase: 100397154.
  3'-Phosphoadenylyl sulfate <=> Adenylyl sulfate. 3'-Phosphoadenylyl sulfate + H2O <=> Adenylyl sulfate + Orthophosphate (R00508, EC 3.1.3.7). Catalysed by 3'(2'), 5'-bisphosphate nucleotidase: 100387578, 100397282; Golgi-resident PAP phosphatase: BPNT2 (100395037).
  Sulfite <=> Sulfate. Sulfite + Oxygen + H2O <=> Sulfate + Hydrogen peroxide (R00533, EC 1.8.3.1). Catalysed by sulfite oxidase: SUOX (100413636).
  Hydrogen sulfide <=> S-Sulfanylglutathione. Hydrogen sulfide + Glutathione + Quinone <=> S-Sulfanylglutathione + Hydroquinone (R11929, EC 1.8.5.8). Catalysed by eukaryotic sulfide quinone oxidoreductase: SQOR (100410241).
  S-Sulfanylglutathione <=> Sulfite. S-Sulfanylglutathione + Oxygen + H2O <=> Glutathione + Sulfite (R08678, EC 1.13.11.18). Catalysed by sulfur dioxygenase: ETHE1 (100392539).
  Methanethiol <=> Hydrogen sulfide. Methanethiol + Oxygen + H2O <=> Hydrogen sulfide + Formaldehyde + Hydrogen peroxide (R01851, EC 1.8.3.4). Catalysed by methanethiol oxidase: SELENBP1 (100387082).
  Thiosulfate <=> Sulfite. Thiosulfate + Cyanide ion <=> Sulfite + Thiocyanate (R01931, EC 2.8.1.1). Catalysed by thiosulfate/3-mercaptopyruvate sulfurtransferase: MPST (100396898).
  Carbamoyl phosphate <=> Ammonia + CO2. 2 ATP + Ammonia + CO2 + H2O <=> 2 ADP + Orthophosphate + Carbamoyl phosphate (R00149, EC 6.3.4.16). Catalysed by carbamoyl-phosphate synthase (ammonia): CPS1 (100402602).
  D-Glucose 1-phosphate <=> UDP-glucose. UTP + D-Glucose 1-phosphate <=> Diphosphate + UDP-glucose (R00289, EC 2.7.7.9). Catalysed by UTP--glucose-1-phosphate uridylyltransferase: UGP2 (100401931).
  UDP-glucose <=> UDP-glucuronate. UDP-glucose + H2O + 2 NAD+ <=> UDP-glucuronate + 2 NADH + 2 H+ (R00286, EC 1.1.1.22). Catalysed by UDPglucose 6-dehydrogenase: 100407479, UGDH (103795068).
  O-Phospho-L-serine <=> L-Serine. O-Phospho-L-serine + H2O <=> L-Serine + Orthophosphate (R00582, EC 3.1.3.3). Catalysed by phosphoserine phosphatase: PSPH (100386257).
  Ethanol <=> Acetaldehyde. Ethanol + NADP+ <=> Acetaldehyde + NADPH + H+ (R00746, EC 1.1.1.2). Catalysed by alcohol dehydrogenase (NADP+): AKR1A1 (100404430), 100406620.
  Ethanol <=> Acetaldehyde. Ethanol + NAD+ <=> Acetaldehyde + NADH + H+ (R00754, EC 1.1.1.1). Catalysed by S-(hydroxymethyl)glutathione dehydrogenase / alcohol dehydrogenase: ADH5, 100411335.
  D-Fructose <=> D-Fructose 1-phosphate. ATP + D-Fructose <=> ADP + D-Fructose 1-phosphate (R00866, EC 2.7.1.3). Catalysed by ketohexokinase: KHK (100415528).
  D-Fructose 1-phosphate <=> Glycerone phosphate. D-Fructose 1-phosphate <=> Glycerone phosphate + D-Glyceraldehyde (R02568, EC 4.1.2.13). Catalysed by fructose-bisphosphate aldolase, class I: ALDOB, ALDOC, 100895436, ALDOA.
  alpha-D-Glucose <=> beta-D-Glucose (R01602, EC 5.1.3.3). Catalysed by aldose 1-epimerase: GALM (100415655).
  D-Glucono-1,5-lactone <=> D-Gluconic acid. D-Glucono-1,5-lactone + H2O <=> D-Gluconic acid (R01519, EC 3.1.1.17). Catalysed by gluconolactonase: RGN (100414860).
  beta-D-Glucose <=> beta-D-Glucose 6-phosphate. ATP + beta-D-Glucose <=> ADP + beta-D-Glucose 6-phosphate (R01600, EC 2.7.1.1, 2.7.1.2). Catalysed by hexokinase: HKDC1 (100385141), HK2 (100396473), 100404624, HK1 (100413117), HK3 (100415061); glucokinase: GCK (100409392).
  beta-D-Glucose <=> beta-D-Glucose 6-phosphate. beta-D-Glucose + ADP <=> beta-D-Glucose 6-phosphate + AMP (R09086, EC 2.7.1.147). Catalysed by ADP-dependent glucokinase: ADPGK (100385481).
  alpha-D-Glucose <=> alpha-D-Glucose 6-phosphate. ATP + alpha-D-Glucose <=> ADP + alpha-D-Glucose 6-phosphate (R01786, EC 2.7.1.1, 2.7.1.2). Catalysed by hexokinase: HKDC1, HK2, 100404624, HK1, HK3; glucokinase: GCK.
  alpha-D-Glucose <=> alpha-D-Glucose 6-phosphate. alpha-D-Glucose + ADP <=> alpha-D-Glucose 6-phosphate + AMP (R09085, EC 2.7.1.147). Catalysed by ADP-dependent glucokinase: ADPGK.
  D-Glucose 1-phosphate <=> alpha-D-Glucose 6-phosphate (R00959, EC 5.4.2.2). Catalysed by phosphoglucomutase: PGM1 (100414660); phosphoglucomutase / phosphopentomutase: PGM2 (100394215).
  Butanoyl-CoA <=> Crotonoyl-CoA. Butanoyl-CoA + FAD <=> FADH2 + Crotonoyl-CoA (R01175, EC 1.3.8.1). Catalysed by butyryl-CoA dehydrogenase: ACADS (100387870).
  Benzoyl phosphate <=> Benzoate. Benzoyl phosphate + H2O <=> Benzoate + Orthophosphate (R01421, EC 3.6.1.7). Catalysed by acylphosphatase: ACYP1 (100387877), ACYP2 (100896941).
  Pyridoxal <=> 4-Pyridoxate. Pyridoxal + Oxygen + H2O <=> 4-Pyridoxate + Hydrogen peroxide (R01709, EC 1.2.3.1). Catalysed by aldehyde oxidase: AOX1, AOX2.
  Pyridoxamine <=> Pyridoxal. Pyridoxamine + H2O + Oxygen <=> Pyridoxal + Ammonia + Hydrogen peroxide (R01710, EC 1.4.3.5). Catalysed by pyridoxamine 5'-phosphate oxidase: PNPO (100407191).
  Pyridoxine <=> Pyridoxal. Pyridoxine + Oxygen <=> Pyridoxal + Hydrogen peroxide (R01711, EC 1.4.3.5). Catalysed by pyridoxamine 5'-phosphate oxidase: PNPO.
  (S)-Lactate <=> Pyruvate. (S)-Lactate + NAD+ <=> Pyruvate + NADH + H+ (R00703, EC 1.1.1.27). Catalysed by L-lactate dehydrogenase: LDHAL6A (100385261), LDHAL6B (100388121), 100399416, LDHA (100404572), LDHC (100405170), 100415308, 100896310, LDHB (118142861).
  epsilon-Caprolactone <=> 6-Hydroxyhexanoic acid. epsilon-Caprolactone + H2O <=> 6-Hydroxyhexanoic acid (R03751, EC 3.1.1.17). Catalysed by gluconolactonase: RGN.
  6-Hydroxyhexanoic acid <=> Adipate semialdehyde. 6-Hydroxyhexanoic acid + NADP+ <=> Adipate semialdehyde + NADPH + H+ (R05231, EC 1.1.1.2). Catalysed by alcohol dehydrogenase (NADP+): AKR1A1, 100406620.
  3-Hydroxy-3-(4-methylpent-3-en-1-yl)glutaryl-CoA <=> 7-Methyl-3-oxo-6-octenoyl-CoA. 3-Hydroxy-3-(4-methylpent-3-en-1-yl)glutaryl-CoA <=> 7-Methyl-3-oxo-6-octenoyl-CoA + Acetate (R08090, EC 4.1.3.4). Catalysed by hydroxymethylglutaryl-CoA lyase: HMGCL (100386066), HMGCLL1 (100406926).
  3-Hydroxy-5-methylhex-4-enoyl-CoA <=> 5-Methyl-3-oxo-4-hexenoyl-CoA. 3-Hydroxy-5-methylhex-4-enoyl-CoA + NAD+ <=> 5-Methyl-3-oxo-4-hexenoyl-CoA + NADH + H+ (R08094, EC 1.1.1.35). Catalysed by 3-hydroxyacyl-CoA dehydrogenase: HADH.
  O-Phospho-L-serine <=> 3-Phosphonooxypyruvate. O-Phospho-L-serine + 2-Oxoglutarate <=> 3-Phosphonooxypyruvate + L-Glutamate (R04173, EC 2.6.1.52). Catalysed by phosphoserine aminotransferase: PSAT1 (100402648).
  Protoanemonin <=> cis-Acetylacrylate. Protoanemonin + H2O <=> cis-Acetylacrylate (R05510, EC 3.1.1.45). Catalysed by carboxymethylenebutenolidase: CMBL (100412556).
  cis-4-Carboxymethylenebut-2-en-4-olide <=> 2-Maleylacetate. cis-4-Carboxymethylenebut-2-en-4-olide + H2O <=> 2-Maleylacetate (R03893, EC 3.1.1.45). Catalysed by carboxymethylenebutenolidase: CMBL.
  Chloroacetaldehyde <=> Chloroacetic acid. Chloroacetaldehyde + NAD+ + H2O <=> Chloroacetic acid + NADH + H+ (R05286, EC 1.2.1.3). Catalysed by aldehyde dehydrogenase (NAD+): ALDH2, ALDH1B1, ALDH16A1, ALDH3A2.
  trans-3-Chloro-2-propene-1-ol <=> trans-3-Chloroallyl aldehyde. trans-3-Chloro-2-propene-1-ol + NAD+ <=> trans-3-Chloroallyl aldehyde + NADH + H+ (R05233, EC 1.1.1.1). Catalysed by S-(hydroxymethyl)glutathione dehydrogenase / alcohol dehydrogenase: ADH5, 100411335.
  trans-3-Chloroallyl aldehyde <=> trans-3-Chloroacrylic acid. trans-3-Chloroallyl aldehyde + H2O <=> trans-3-Chloroacrylic acid + 2 H+ (R05237, EC 1.2.1.3). Catalysed by aldehyde dehydrogenase (NAD+): ALDH2, ALDH1B1, ALDH16A1, ALDH3A2.
  cis-3-Chloro-2-propene-1-ol <=> cis-3-Chloroallyl aldehyde. cis-3-Chloro-2-propene-1-ol + NAD+ <=> cis-3-Chloroallyl aldehyde + NADH + H+ (R05234, EC 1.1.1.1). Catalysed by S-(hydroxymethyl)glutathione dehydrogenase / alcohol dehydrogenase: ADH5, 100411335.
  cis-3-Chloroallyl aldehyde <=> cis-3-Chloroacrylic acid. cis-3-Chloroallyl aldehyde + H2O <=> cis-3-Chloroacrylic acid + 2 H+ (R05238, EC 1.2.1.3). Catalysed by aldehyde dehydrogenase (NAD+): ALDH2, ALDH1B1, ALDH16A1, ALDH3A2.
  Phenylacetaldehyde <=> Phenylacetic acid. Phenylacetaldehyde + NAD+ + H2O <=> Phenylacetic acid + NADH + H+ (R02536, EC 1.2.1.5). Catalysed by aldehyde dehydrogenase (NAD(P)+): ALDH3A1, ALDH3B1, 118142865, 118145542.
  Phenylacetaldehyde <=> Phenylacetic acid. Phenylacetaldehyde + NADP+ + H2O <=> Phenylacetic acid + NADPH + H+ (R02537, EC 1.2.1.5). Catalysed by aldehyde dehydrogenase (NAD(P)+): ALDH3A1, ALDH3B1, 118142865, 118145542.
  cis-2-Chloro-4-carboxymethylenebut-2-en-1,4-olide <=> 2-Chloromaleylacetate. cis-2-Chloro-4-carboxymethylenebut-2-en-1,4-olide + H2O <=> 2-Chloromaleylacetate (R05511, EC 3.1.1.45). Catalysed by carboxymethylenebutenolidase: CMBL.
  trans-4-Carboxymethylenebut-2-en-4-olide <=> 2-Maleylacetate. trans-4-Carboxymethylenebut-2-en-4-olide + H2O <=> 2-Maleylacetate (R06838, EC 3.1.1.45). Catalysed by carboxymethylenebutenolidase: CMBL.
  2,5-Dichloro-carboxymethylenebut-2-en-4-olide <=> 2,5-Dichloro-4-oxohex-2-enedioate. 2,5-Dichloro-carboxymethylenebut-2-en-4-olide + H2O <=> 2,5-Dichloro-4-oxohex-2-enedioate (R06835, EC 3.1.1.45). Catalysed by carboxymethylenebutenolidase: CMBL.
  1-Hydroxymethylnaphthalene <=> 1-Naphthaldehyde. 1-Hydroxymethylnaphthalene + NAD+ <=> 1-Naphthaldehyde + NADH + H+ (R06917, EC 1.1.1.1). Catalysed by S-(hydroxymethyl)glutathione dehydrogenase / alcohol dehydrogenase: ADH5, 100411335.
  (2-Naphthyl)methanol <=> 2-Naphthaldehyde. (2-Naphthyl)methanol + NAD+ <=> 2-Naphthaldehyde + NADH + H+ (R06927, EC 1.1.1.1). Catalysed by S-(hydroxymethyl)glutathione dehydrogenase / alcohol dehydrogenase: ADH5, 100411335.
  2,4-Diamino-6-nitrotoluene <=> 4-Acetamido-2-amino-6-nitrotoluene. 2,4-Diamino-6-nitrotoluene + Acetyl-CoA <=> 4-Acetamido-2-amino-6-nitrotoluene + CoA (R08036, EC 2.3.1.5). Catalysed by arylamine N-acetyltransferase: NAT1 (100397995).
  5-Fluoromuconolactone <=> 2-Maleylacetate. 5-Fluoromuconolactone + H2O <=> 2-Maleylacetate + Hydrofluoric acid (R08120, EC 3.1.1.45). Catalysed by carboxymethylenebutenolidase: CMBL.
  4-Fluoromuconolactone <=> 2-Maleylacetate. 4-Fluoromuconolactone + H2O <=> 2-Maleylacetate + Hydrofluoric acid (R08121, EC 3.1.1.45). Catalysed by carboxymethylenebutenolidase: CMBL.
  L-Fucose <=> L-Fucono-1,5-lactone. L-Fucose + NAD+ <=> L-Fucono-1,5-lactone + NADH + H+ (R08926, EC 1.1.1.122). Catalysed by D-threo-aldose 1-dehydrogenase: HSD17B14 (103790011).
  L-Fuconate <=> 2-Dehydro-3-deoxy-L-fuconate. L-Fuconate <=> 2-Dehydro-3-deoxy-L-fuconate + H2O (R03688, EC 4.2.1.68). Catalysed by L-fuconate dehydratase: ENOSF1 (100393221).
  2,3,5-Trichlorodienelactone <=> 2,3,5-Trichloromaleylacetate. 2,3,5-Trichlorodienelactone + H2O <=> 2,3,5-Trichloromaleylacetate (R09136, EC 3.1.1.45). Catalysed by carboxymethylenebutenolidase: CMBL.
  3-Chloro-2-methyldienelactone <=> 3-Chloro-2-methylmaleylacetate. 3-Chloro-2-methyldienelactone + H2O <=> 3-Chloro-2-methylmaleylacetate (R09220, EC 3.1.1.45). Catalysed by carboxymethylenebutenolidase: CMBL.
  2-Chloro-5-methyl-cis-dienelactone <=> 2-Chloro-5-methylmaleylacetate. 2-Chloro-5-methyl-cis-dienelactone + H2O <=> 2-Chloro-5-methylmaleylacetate (R09222, EC 3.1.1.45). Catalysed by carboxymethylenebutenolidase: CMBL.

Other genes on the map:
  AMACR (100393605): alpha-methylacyl-CoA racemase isoform X1 [K01796; EC 5.1.99.4]
  FUOM (100390428): fucose mutarotase isoform X2 [K02431; EC 5.1.3.29]
  PDHX (100408808): dihydrolipoamide dehydrogenase-binding protein of pyruvate dehydrogenase complex [K13997]

Modules complete in this genome:
  Pentose phosphate pathway (Pentose phosphate cycle) (M00004)
  Pentose phosphate pathway, oxidative phase, glucose-6P => ribulose-5P (M00006)
  Pentose phosphate pathway, non-oxidative phase, fructose-6P => ribose-5P (M00007)
